SRR9206218.asm1 (Gibbons-Lab/2021_microbiome_course_data): Lipid Metabolism
Organism: an organism or community that the file does not name
7 reactions and 3 genes.
The model file names no subsystems; reactions are grouped by the subsystem or pathway that their identifiers have in BiGG, VMH, KEGG or MetaCyc, so a group may be only a fragment of its pathway.

- D-Glucarate [extracellular space] <=> D-Glucarate [cytosol]. Transport by Glut-5 Transporter into Extracellular Space, no gene assigned.
- Sn-Glycero-3-phosphocholine + H2O => Choline + Glycerol 3-phosphate + H+ in the extracellular space. Glycerophosphodiester phosphodiesterase (Glycerophosphocholine), encoded by k141_475_8.
- Glycerophosphoglycerol + H2O => Glycerol 3-phosphate + Glycerol + H+ in the extracellular space. Glycerophosphodiester phosphodiesterase (Glycerophosphoethanolamine), encoded by k141_475_8.
- Glycerophosphoserine + H2O => Glycerol 3-phosphate + H+ + L-Serine in the extracellular space. Glycerophosphodiester phosphodiesterase (Glycerophosphoserine), encoded by k141_475_8.
- Glycerophosphoglycerol [extracellular space] + H2O [cytosol] => Glycerol 3-phosphate [cytosol] + Glycerol [cytosol] + H+ [cytosol]. Glycerophosphodiester phosphodiesterase (Glycerophosphoglycerol), encoded by k141_475_8.
- ATP + Glycerol => ADP + Glycerol 3-phosphate + H+ in the cytosol. Glycerol kinase (reversible), encoded by k141_1302_37.
- H2O + NAD+ <=> AMP + NMN + 2 H+ in the cytosol. NAD diphosphatase, peroxisomal, encoded by k141_1131_18.